AGORA2 Aeromonas caviae Ae398: Fructose and mannose metabolism
Organism: Aeromonas caviae Ae398
7 reactions and 6 genes.

1. Fucokinase (FK), EC 2.7.1.52
   ATP + L-fucose → ADP + L-Fucose 1-phosphate + H+  (cytosol)
   Genes: g.3542.peg.1851

2. mannitol-1-phosphate 5-dehydrogenase (M1PD), EC 1.1.1.17
   D-Mannitol 1-phosphate + NAD+ ⇌ D-Fructose 6-phosphate + H+ + NADH  (cytosol)
   Genes: g.3542.peg.3431 or g.3542.peg.3431

3. xylose isomerase (XYLI2), EC 5.3.1.5
   D-glucose ⇌ D-Fructose  (cytosol)
   Genes: g.3542.peg.3446

4. Hexokinase (D-Fructose:ATP) (HEX7), EC 2.7.1.1, 2.7.1.4
   ATP + D-Fructose → ADP + D-Fructose 6-phosphate + H+  (cytosol)

5. Ketohexokinase (KHK), EC 2.7.1.3
   ATP + D-Fructose → ADP + D-Fructose 1-phosphate + H+  (cytosol)
   Genes: g.3542.peg.3330

6. D-Fructose 1-Phosphate D-Glyceraldehyde-3-Phosphate-Lyase (FBA2), EC 4.1.2.13
   D-Fructose 1-phosphate ⇌ Dihydroxyacetone phosphate + D-Glyceraldehyde  (cytosol)
   Genes: g.3542.peg.2981

7. Triokinase (TRIOK), EC 2.7.1.28
   ATP + D-Glyceraldehyde → ADP + Glyceraldehyde 3-phosphate + H+  (cytosol)
   Genes: g.3542.peg.3595